Citric Acid Cycle in Prevotella buccalis ATCC 35310
Subsystem of EMBL GEMs Prevotella buccalis ATCC 35310, a genome-scale metabolic model of Prevotella buccalis ATCC 35310. It holds 4 reactions and 4 genes.
The model file names no subsystems; reactions are grouped by the subsystem or pathway that their identifiers have in BiGG, VMH, KEGG or MetaCyc, so a group may be only a fragment of its pathway.

reaction | equation | compartment | EC | gene rule | PMID
Citrate lyase | Citrate -> Acetate + Oxaloacetate | cytosol | 4.1.3.6 | - | -
Fumarase | Fumarate + H2O <-> L-Malate | cytosol | 4.2.1.2 | WP_004348888.1 | -
2 oxoglutarate decarboxylase | 2-Oxoglutarate + H+ -> CO2 + Succinic semialdehyde | cytosol | 4.1.1.71 | WP_004349391.1 | -
Succinyl-CoA synthetase (ADP-forming) | ATP + Coenzyme A + Succinate <-> ADP + Phosphate + Succinyl-CoA | cytosol | 6.2.1.5 | WP_004350736.1 and WP_004350737.1 | -

Genes: WP_004348888.1, WP_004349391.1, WP_004350736.1, WP_004350737.1